One subsystem of v4.1.2 (Halion1/dFBA-Y.lipo), a genome-scale metabolic model of Yarrowia lipolytica: 12 reactions and 8 genes.

- chorismate + L-glutamine → 4-amino-4-deoxychorismate + L-glutamate in the cytoplasm. 4-amino-4-deoxychorismate synthase (EC 2.6.1.85), encoded by YALI0A05379g. Reaction included due to orthology with S. cerevisiae gene, added by getModelFromHomology
- 7,8-dihydropteroate + ATP + L-glutamate → ADP + dihydrofolic acid + H+ + phosphate in the cytoplasm. dihydrofolate synthase (EC 6.3.2.12), encoded by YALI0A10032g. PMID 11731153. Reaction included due to orthology with S. cerevisiae gene, added by getModelFromHomology
- dihydrofolic acid + H+ + NADPH → NADP(+) + THF in the cytoplasm. dihydrofolate reductase (EC 1.5.1.3), encoded by YALI0C12771g. Reaction included due to orthology with S. cerevisiae gene, added by getModelFromHomology
- ATP + L-glutamate + THF ⇌ 5,6,7,8-tetrahydrofolyl-L-glutamic acid + ADP + H+ + phosphate in the cytoplasm. tetrahydrofolate:L-glutamate gamma-ligase (ADP-forming) (EC 6.3.2.17), encoded by YALI0A10032g or YALI0E24497g. PMID 10799479, 21190580.
- dihydrofolic acid + H+ + NADPH → NADP(+) + THF in the mitochondrion. dihydrofolate reductase (EC 1.5.1.3), encoded by YALI0C12771g. Reaction included due to orthology with S. cerevisiae gene, added by getModelFromHomology
- 7,8-dihydroneopterin → 2-amino-6-(hydroxymethyl)-7,8-dihydropteridin-4-ol + glycolaldehyde in the mitochondrion. dihydroneopterin aldolase (EC 2.5.1.15, 2.7.6.3, 4.1.2.25), encoded by YALI0A02541g. Reaction included due to orthology with S. cerevisiae gene, added by getModelFromHomology
- 2-amino-6-(hydroxymethyl)-7,8-dihydropteridin-4-ol + ATP → (2-amino-4-hydroxy-7,8-dihydropteridin-6-yl)methyl trihydrogen diphosphate + AMP + H+ in the mitochondrion. 2-amino-4-hydroxy-6-hydroxymethyldihydropteridine diphosphokinase (EC 2.5.1.15, 2.7.6.3, 4.1.2.25), encoded by YALI0A02541g. Reaction included due to orthology with S. cerevisiae gene, added by getModelFromHomology
- (2-amino-4-hydroxy-7,8-dihydropteridin-6-yl)methyl trihydrogen diphosphate + 4-aminobenzoate → 7,8-dihydropteroate + diphosphate in the mitochondrion. dihydropteroate synthase (EC 2.5.1.15, 2.7.6.3, 4.1.2.25), encoded by YALI0A02541g. Reaction included due to orthology with S. cerevisiae gene, added by getModelFromHomology
- 2-amino-6-(hydroxymethyl)-7,8-dihydropteridin-4-ol + 4-aminobenzoate → 7,8-dihydropteroate + H2O in the mitochondrion. dihydropteroate synthase (EC 2.5.1.15, 2.7.6.3, 4.1.2.25), encoded by YALI0A02541g. Reaction included due to orthology with S. cerevisiae gene, added by getModelFromHomology
- GTP + H2O → 7,8-dihydroneopterin 3'-triphosphate + formate + H+ in the cytoplasm. GTP cyclohydrolase I (EC 3.5.4.16), encoded by YALI0A10310g. Reaction included due to orthology and bidirectional BLAST with S. cerevisiae gene, added by getModelFromHomology
- 7,8-dihydroneopterin 3'-triphosphate + 3 H2O → 7,8-dihydroneopterin + 2 H+ + 3 phosphate in the cytoplasm. alkaline phosphatase (dihydroneopterin) (EC 3.1.3.1, 3.1.3.54, 3.1.7.6), encoded by YALI0F16709g. Reaction included due to orthology and bidirectional BLAST with S. cerevisiae gene, added by getModelFromHomology
- GTP + 3 H2O → 2,5-diamino-4-hydroxy-6-(5-phosphoribosylamino)pyrimidine + diphosphate + formate + 2 H+ in the cytoplasm. GTP cyclohydrolase II (EC 3.5.4.25), encoded by YALI0E02288g. Reaction included due to orthology and bidirectional BLAST with S. cerevisiae gene, added by getModelFromHomology

Genes: YALI0A02541g, YALI0A05379g, YALI0F16709g, YALI0C12771g, YALI0A10032g, YALI0A10310g, YALI0E02288g, YALI0E24497g

Subsystem: Folate biosynthesis